A KEGG organism pathway
Organism: Neisseria meningitidis Z2491 (serogroup A) (Prokaryotes > Bacteria > Betaproteobacteria > Neisseria)
The steps and any description are KEGG's general ones. This genome's genes are matched to them by orthology.

## Reactions
  L-Tyrosine <=> 3-(4-Hydroxyphenyl)pyruvate. L-Tyrosine + 2-Oxoglutarate <=> 3-(4-Hydroxyphenyl)pyruvate + L-Glutamate (R00734, EC 2.6.1.1, 2.6.1.57, 2.6.1.9). Catalysed by aspartate aminotransferase: NMA0719; histidinol-phosphate aminotransferase: NMA1771; aromatic-amino-acid transaminase: NMA1937.
  Prephenate => 3-(4-Hydroxyphenyl)pyruvate. Prephenate + NAD+ <=> 3-(4-Hydroxyphenyl)pyruvate + CO2 + NADH + H+ (R01728, EC 1.3.1.12). Catalysed by prephenate dehydrogenase: NMA2045.

Name of this pathway: Novobiocin biosynthesis - Neisseria meningitidis Z2491 (serogroup A)
KEGG pathway nma00401
Class: Metabolism > Biosynthesis of other secondary metabolites
